Lactobacillus equicursoris DSM 19284 = JCM 14600 = CIP 110162 (Tjmoutinho/Lactobacillus): Propanoate metabolism
Organism: Lactobacillus equicursoris DSM 19284 = JCM 14600 = CIP 110162
6 reactions and 9 genes.
The model file names no subsystems; reactions are grouped by the subsystem or pathway that their identifiers have in BiGG, VMH, KEGG or MetaCyc, so a group may be only a fragment of its pathway.

- Pyruvate + D-methylmalonyl-CoA <=> Oxaloacetate + Propionyl-CoA in the cytosol. (S)-2-Methyl-3-oxopropanoyl-CoA:pyruvate carboxyltransferase (EC 2.1.3.1), encoded by 1293597_._3_._peg_._1012 or 1293597_._3_._peg_._1014.
- Pyruvate + Malonyl-CoA <=> Acetyl-CoA + Oxaloacetate in the cytosol. Malonyl-CoA:pyruvate carboxytransferase (EC 2.1.3.1), encoded by 1293597_._3_._peg_._1012 or 1293597_._3_._peg_._1014.
- Phosphate + Propionyl-CoA <=> CoA + Propionyl phosphate in the cytosol. propanoyl-CoA:phosphate propanoyltransferase (EC 2.3.1.-, 2.3.1.222, 2.3.1.8), encoded by 1293597_._3_._peg_._112.
- ATP + Propionate <=> ADP + Propionyl phosphate in the cytosol. ATP:propanoate phosphotransferase (EC 2.7.2.1, 2.7.2.15), encoded by 1293597_._3_._peg_._49.
- NADP + CoA + 3-Oxopropanoate <=> NADPH + H+ + Malonyl-CoA in the cytosol. 3-oxopropanoate:NADP+ oxidoreductase (CoA-malonylating) (EC 1.2.1.-, 1.2.1.18, 1.2.1.75), encoded by 1293597_._3_._peg_._284.
- NAD + 2-Hydroxybutyrate <=> NADH + H+ + 2-Oxobutyrate in the cytosol. 2-Hydroxybutyrate:NAD+ oxidoreductase (EC 1.1.1.27), encoded by 1293597_._3_._peg_._2716 or 1293597_._3_._peg_._2717 or 1293597_._3_._peg_._2996 or 1293597_._3_._peg_._2997.

Genes: 1293597_._3_._peg_._1012, 1293597_._3_._peg_._1014, 1293597_._3_._peg_._284, 1293597_._3_._peg_._112, 1293597_._3_._peg_._49, 1293597_._3_._peg_._2716, 1293597_._3_._peg_._2717, 1293597_._3_._peg_._2996, 1293597_._3_._peg_._2997